Nitrogen metabolism in Rickettsia heilongjiangensis (strain ATCC VR-1524 / 054)
Subsystem of Path2Models BMID000000141438, a genome-scale metabolic model of Rickettsia heilongjiangensis (strain ATCC VR-1524 / 054). It holds 6 reactions and 6 genes.
The model assigns no subsystems; reactions are grouped by the KEGG pathway of their KEGG reaction, so a group may be only a fragment of its pathway. Arrows are two-way because the pipeline did not curate directions.

1. L-Glutamate:ammonia ligase (ADP-forming) (MNXR32767_i), EC 6.3.1.2
   H(+) + L-glutamine zwitterion + ADP + phosphate <-> NH4(+) + ATP + L-glutamate  (intracellular)
   Genes: Rh054_03760 or MetaCyc_GI4V_682_MONOMER
   KEGG R00253

2. L-glutamate:NAD+ oxidoreductase (deaminating) (MNXR32818_i), EC 1.4.1.2, 1.4.1.3, 1.4.1.4
   H2O + NAD(+) + L-glutamate <-> H(+) + NADH(2-) + NH4(+) + 2-oxoglutarate  (intracellular)
   Genes: Rh054_06425 or Rh054_00715 or MetaCyc_GI4V_1147_MONOMER
   KEGG R00243

3. L-glutamate:NAD+ oxidoreductase (transaminating) (MNXR31608_i), EC 1.4.1.14
   H(+) + NADH(2-) + 2-oxoglutarate + L-glutamine zwitterion <-> NAD(+) + 2 L-glutamate  (intracellular)
   Genes: Rh054_00715 or Rh054_06425 or MetaCyc_GI4V_5_MONOMER
   KEGG R00093

4. L-Glutamate:NADP+ oxidoreductase (transaminating) (MNXR31609_i), EC 1.4.1.13
   H(+) + 2-oxoglutarate + L-glutamine zwitterion + NADPH <-> NADP(+) + 2 L-glutamate  (intracellular)
   Genes: Rh054_00715 or Rh054_06425 or MetaCyc_GI4V_5_MONOMER
   KEGG R00114

5. L-Glutamate:NADP+ oxidoreductase (deaminating) (MNXR33333_i), EC 1.4.1.13, 1.4.1.2, 1.4.1.3, 1.4.1.4
   H2O + NADP(+) + L-glutamate <-> H(+) + NH4(+) + 2-oxoglutarate + NADPH  (intracellular)
   Genes: Rh054_00715 or Rh054_06425 or MetaCyc_GI4V_5_MONOMER
   KEGG R00248

6. L-glutamate:ferredoxin oxidoreductase (transaminating) (MNXR35431_i), EC 1.4.7.1
   2 H(+) + 2 reduced ferredoxin + 2-oxoglutarate + L-glutamine zwitterion <-> 2 oxidized ferredoxin + 2 L-glutamate  (intracellular)
   Genes: MetaCyc_GI4V_5_MONOMER
   KEGG R00021